AGORA2 Butyricicoccus nov ERR2221182: Nucleotide salvage pathway
Organism: Butyricicoccus nov ERR2221182
3 reactions and 3 genes.

1. Guanine Phosphoribosyltransferase, EC 2.4.2.22, 2.4.2.7, 2.4.2.8
   Guanine + 5-Phospho-alpha-D-ribose 1-diphosphate → GMP + Diphosphate  (cytosol)
   Genes: ERR2221182.contigs.RAST.CDS.2887

2. Hypoxanthine Phosphoribosyltransferase (Hypoxanthine), EC 2.4.2.8
   Hypoxanthine + 5-Phospho-alpha-D-ribose 1-diphosphate → IMP + Diphosphate  (cytosol)
   Genes: ERR2221182.contigs.RAST.CDS.2887

3. uracil phosphoribosyltransferase, EC 2.4.2.9
   5-Phospho-alpha-D-ribose 1-diphosphate + uracil → Diphosphate + UMP  (cytosol)
   Genes: ERR2221182.contigs.RAST.CDS.2732 and (ERR2221182.contigs.RAST.CDS.1936 or ERR2221182.contigs.RAST.CDS.2732)

Genes: ERR2221182.contigs.RAST.CDS.2887, ERR2221182.contigs.RAST.CDS.2732, ERR2221182.contigs.RAST.CDS.1936